A KEGG organism pathway
Organism: Pseudomonas aeruginosa PAO581 (Prokaryotes > Bacteria > other Gammaproteobacteria > Pseudomonas)
Projected from a reference pathway through KEGG orthologs, so not all of it need apply to this organism.

Reactions
* Formaldehyde => Formate. Formaldehyde + NAD+ + H2O <=> Formate + NADH + H+ (R00604, EC 1.2.1.46). Catalysed by glutathione-independent formaldehyde dehydrogenase: fdhA (M801_5472).
* 2-Chloroethanol => Chloroacetaldehyde. 2-Chloroethanol + 2 Ferricytochrome c <=> Chloroacetaldehyde + 2 Ferrocytochrome c + 2 H+ (R05285, EC 1.1.2.8). Catalysed by alcohol dehydrogenase (cytochrome c): exaA (M801_2044).
* Chloroacetaldehyde => Chloroacetic acid. Chloroacetaldehyde + NAD+ + H2O <=> Chloroacetic acid + NADH + H+ (R05286, EC 1.2.1.3). Catalysed by aldehyde dehydrogenase (NAD+): M801_4934.
* Chloroacetic acid => Glycolate. Chloroacetic acid + H2O <=> Glycolate + Hydrochloric acid (R05287, EC 3.8.1.2, 3.8.1.3). Catalysed by 2-haloacid dehalogenase: dehII (M801_837); haloacetate dehalogenase: M801_2150.
* trans-3-Chloro-2-propene-1-ol => trans-3-Chloroallyl aldehyde. trans-3-Chloro-2-propene-1-ol + NAD+ <=> trans-3-Chloroallyl aldehyde + NADH + H+ (R05233, EC 1.1.1.1). Catalysed by S-(hydroxymethyl)glutathione dehydrogenase / alcohol dehydrogenase: M801_3618; alcohol dehydrogenase, propanol-preferring: M801_5478.
* trans-3-Chloroallyl aldehyde => trans-3-Chloroacrylic acid. trans-3-Chloroallyl aldehyde + H2O <=> trans-3-Chloroacrylic acid + 2 H+ (R05237, EC 1.2.1.3). Catalysed by aldehyde dehydrogenase (NAD+): M801_4934.
* cis-3-Chloro-2-propene-1-ol => cis-3-Chloroallyl aldehyde. cis-3-Chloro-2-propene-1-ol + NAD+ <=> cis-3-Chloroallyl aldehyde + NADH + H+ (R05234, EC 1.1.1.1). Catalysed by S-(hydroxymethyl)glutathione dehydrogenase / alcohol dehydrogenase: M801_3618; alcohol dehydrogenase, propanol-preferring: M801_5478.
* cis-3-Chloroallyl aldehyde => cis-3-Chloroacrylic acid. cis-3-Chloroallyl aldehyde + H2O <=> cis-3-Chloroacrylic acid + 2 H+ (R05238, EC 1.2.1.3). Catalysed by aldehyde dehydrogenase (NAD+): M801_4934.

The pathway described above: Chloroalkane and chloroalkene degradation - Pseudomonas aeruginosa PAO581
KEGG pathway paeo00625
Class: Metabolism > Xenobiotics biodegradation and metabolism
